Plant polysaccharide degradation in Lactobacillus gasseri ATCC 33323
Subsystem of AGORA 1.03 Lactobacillus gasseri ATCC 33323, a genome-scale metabolic model of Lactobacillus gasseri ATCC 33323. It holds 8 reactions and 3 genes.

1. Beta-2-1 fructan degradation, extracellular (KESTOASEe)
   2 H2O + Kestose (2 fru, 1 glc inulin-type fructo-oligosaccharide) => 2 D-Fructose + D-glucose  (extracellular space)

2. Beta-2-1 fructan degradation, extracellular (KESTOPTASEe)
   4 H2O + Kestopentaose (4 fru, 1 glc inulin-type fructo-oligosaccharide) => 4 D-Fructose + D-glucose  (extracellular space)

3. Beta-2-1 fructan degradation, extracellular (KESTOTTRASEe)
   3 H2O + Kestotetraose (3 fru, 1 glc inulin-type fructo-oligosaccharide) => 3 D-Fructose + D-glucose  (extracellular space)

4. Alpha-galactosidase (EC 3.2.1.22) (MANA4)
   H2O + mannotriose (beta-1,4) <=> D-Galactose + Melibiose  (cytosol)
   Genes: 324831.17.peg.253

5. a-galactosidase (stachyose) (STYSGH)
   H2O + Stachyose <=> D-Galactose + Raffinose  (cytosol)
   Genes: 324831.17.peg.253

6. Raffinose galactohydrolase (RAFGH), EC 3.2.1, 3.2.1.22
   H2O + Raffinose => D-Galactose + Sucrose  (cytosol)
   Genes: 324831.17.peg.253

7. sucrose hydrolyzing enzyme (SUCR), EC 2.4.1.10, 2.4.1.4, 2.4.1.9
   H2O + Sucrose => D-Fructose + D-glucose  (cytosol)
   Genes: 324831.17.peg.509 or 324831.17.peg.211

8. a-galactosidase (melibiose) (GALS3), EC 3.2.1.22
   H2O + Melibiose => D-Galactose + D-glucose  (cytosol)
   Genes: 324831.17.peg.253